Cardiolipin Biosynthesis CL(16:0/22:5(7Z,10Z,13Z,16Z,19Z)/18:1(9Z)/18:1(11Z)) (SMP0092885, PW093906)

Organism: Rattus norvegicus
Category: Metabolic

Reactions and transport:
1. NADH + Dihydroxyacetone phosphate + Hydrogen Ion => NAD + Glycerol 3-phosphate; enzyme: Glycerol-3-phosphate dehydrogenase [NAD(+)], cytoplasmic (Gpd1l)
2. Palmityl-CoA + Glycerol 3-phosphate => Coenzyme A + LPA(16:0/0:0); enzyme: Glycerol-3-phosphate acyltransferase 2, mitochondrial (Gpat2)
3. Clupanodonoyl-CoA + LPA(16:0/0:0) => Coenzyme A + PA(16:0/22:5(7Z,10Z,13Z,16Z,19Z)); enzyme: 1-acylglycerol-3-phosphate O-acyltransferase 1
4. Transport: PA(16:0/22:5(7Z,10Z,13Z,16Z,19Z)) [Mitochondrial Outer Membrane] => PA(16:0/22:5(7Z,10Z,13Z,16Z,19Z)) [Mitochondrial Inner Membrane]
5. PA(16:0/22:5(7Z,10Z,13Z,16Z,19Z)) + Cytidine triphosphate => CDP-DG(16:0/22:5(7Z,10Z,13Z,16Z,19Z)) + Pyrophosphate; enzyme: Phosphatidate cytidylyltransferase (Cds2); EC 2.7.7.41
6. CDP-DG(16:0/22:5(7Z,10Z,13Z,16Z,19Z)) + Glycerol 3-phosphate => Cytidine monophosphate + PGP(16:0/22:5(7Z,10Z,13Z,16Z,19Z)); enzyme: CDP-diacylglycerol--glycerol-3-phosphate 3-phosphatidyltransferase (Pgs1); EC 2.7.8.5
7. Water + PGP(16:0/22:5(7Z,10Z,13Z,16Z,19Z)) => PG(16:0/22:5(7Z,10Z,13Z,16Z,19Z)) + Phosphate; enzyme: Phosphatidylglycerophosphatase and protein-tyrosine phosphatase 1 (Ptpmt1)
8. CDP-DG(18:1(9Z)/18:1(11Z)) + PG(16:0/22:5(7Z,10Z,13Z,16Z,19Z)) => Cytidine monophosphate + CL(16:0/22:5(7Z,10Z,13Z,16Z,19Z)/18:1(9Z)/18:1(11Z)); enzyme: Cardiolipin synthase (CMP-forming) (Crls1)

Linked pathways:
Glycolysis via Dihydroxyacetone phosphate

Proteins:
Phosphatidate cytidylyltransferase (Cds2, G3V8W2); Phosphatidylglycerophosphatase and protein-tyrosine phosphatase 1 (Ptpmt1, G3V7B6); CDP-diacylglycerol--glycerol-3-phosphate 3-phosphatidyltransferase (Pgs1, D4A5W8); Cardiolipin synthase (CMP-forming) (Crls1, Q5U2V5); Glycerol-3-phosphate dehydrogenase [NAD(+)] (Gpd1l, D3ZAP9); Glycerol-3-phosphate acyltransferase 2, mitochondrial (Gpat2, D3ZI76); 1-acylglycerol-3-phosphate O-acyltransferase 1

Metabolites:
CDP-DG(16:0/22:5(7Z,10Z,13Z,16Z,19Z)); CDP-DG(18:1(9Z)/18:1(11Z)); CL(16:0/22:5(7Z,10Z,13Z,16Z,19Z)/18:1(9Z)/18:1(11Z)); Clupanodonoyl-CoA; Coenzyme A; Cytidine monophosphate; Cytidine triphosphate; Dihydroxyacetone phosphate; Glycerol 3-phosphate; Hydrogen Ion; LPA(16:0/0:0); NAD; NADH; PA(16:0/22:5(7Z,10Z,13Z,16Z,19Z)); PG(16:0/22:5(7Z,10Z,13Z,16Z,19Z)); PGP(16:0/22:5(7Z,10Z,13Z,16Z,19Z)); Palmityl-CoA; Phosphate; Pyrophosphate; Water

Description:
Cardiolipin (CL) is an important component of the inner mitochondrial membrane where it constitutes about 20% of the total lipid composition. It is essential for the optimal function of numerous enzymes that are involved in mitochondrial energy metabolism (Wikipedia). Cardiolipin biosynthesis occurs mainly in the mitochondria, but there also exists an alternative synthesis route for CDP-diacylglycerol that takes place in the endoplasmic reticulum. This second route may supplement this pathway. All membrane-localized enzymes are coloured dark green in the image. First, dihydroxyacetone phosphate (or glycerone phosphate) from glycolysis is used by the cytosolic enzyme glycerol-3-phosphate dehydrogenase [NAD(+)] to synthesize sn-glycerol 3-phosphate. Second, the mitochondrial outer membrane enzyme glycerol-3-phosphate acyltransferase esterifies an acyl-group to the sn-1 position of sn-glycerol 3-phosphate to form 1-acyl-sn-glycerol 3-phosphate (lysophosphatidic acid or LPA). Third, the enzyme 1-acyl-sn-glycerol-3-phosphate acyltransferase converts LPA into phosphatidic acid (PA or 1,2-diacyl-sn-glycerol 3-phosphate) by esterifying an acyl-group to the sn-2 position of the glycerol backbone. PA is then transferred to the inner mitochondrial membrane to continue cardiolipin synthesis. Fourth, magnesium-dependent phosphatidate cytidylyltransferase catalyzes the conversion of PA into CDP-diacylglycerol. Fifth, CDP-diacylglycerol--glycerol-3-phosphate 3-phosphatidyltransferase synthesizes phosphatidylglycerophosphate (PGP). Sixth, phosphatidylglycerophosphatase and protein-tyrosine phosphatase dephosphorylates PGP to form phosphatidylglycerol (PG). Last, cardiolipin synthase catalyzes the synthesis of cardiolipin by transferring a phosphatidyl group from a second CDP-diacylglycerol to PG. It requires a divalent metal cation cofactor.